bg11-EX_photon_e:478.046-control_6h_30Context_Model (extrevaro/e-merlin): Lipopolysaccharide Biosynthesis / Recycling
Organism: an organism or community that the file does not name
5 reactions and 5 genes.
The model file names no subsystems; reactions are grouped by the subsystem or pathway that their identifiers have in BiGG, VMH, KEGG or MetaCyc, so a group may be only a fragment of its pathway.

- (R)-3-Hydroxytetradecanoyl-[acyl-carrier protein] + UDP-N-acetyl-D-glucosamine ⇌ Acyl carrier protein + UDP-3-O-(3-hydroxytetradecanoyl)-N-acetylglucosamine in the cytosol. UDP-N-acetylglucosamine acyltransferase (EC 2.3.1.129), encoded by SGL_RS14465.
- H2O + UDP-3-O-(3-hydroxytetradecanoyl)-N-acetylglucosamine → Acetate + UDP-3-O-(3-hydroxytetradecanoyl)-D-glucosamine in the cytosol. UDP-3-O-acetylglucosamine deacetylase (EC 3.5.1.108), encoded by SGL_RS04100.
- (R)-3-Hydroxytetradecanoyl-[acyl-carrier protein] + UDP-3-O-(3-hydroxytetradecanoyl)-D-glucosamine → H+ + Acyl carrier protein + UDP-2,3-bis(3-hydroxytetradecanoyl)glucosamine in the cytosol. UDP-3-O-(3-hydroxymyristoyl)glucosamine acyltransferase (EC 2.3.1.191), encoded by SGL_RS13060.
- 2,3-Bis(3-hydroxytetradecanoyl)-beta-D-glucosaminyl 1-phosphate + UDP-2,3-bis(3-hydroxytetradecanoyl)glucosamine → H+ + UDP C9H11N2O12P2 + Lipid A Disaccharide in the cytosol. Lipid A disaccaride synthase (EC 2.4.1.182), encoded by SGL_RS11120 and SGL_RS13445.
- H2O + UDP-2,3-bis(3-hydroxytetradecanoyl)glucosamine → 2 H+ + UMP C9H11N2O9P + 2,3-Bis(3-hydroxytetradecanoyl)-beta-D-glucosaminyl 1-phosphate in the cytosol. UDP-sugar hydrolase (EC 3.6.1.54), no gene assigned.